Retinol metabolism in Rahnella aquatilis HX2
Subsystem of Path2Models BMID000000141968, a genome-scale metabolic model of Rahnella aquatilis HX2. It holds 2 reactions and 2 genes.
The model assigns no subsystems; reactions are grouped by the KEGG pathway of their KEGG reaction, so a group may be only a fragment of its pathway. Arrows are two-way because the pipeline did not curate directions.

reaction | equation | compartment | EC | gene rule | PMID
retinol:NAD+ oxidoreductase | H(+) + NADH(2-) + retinal <-> all-trans-retinol + NAD(+) | intracellular | 1.1.1.1, 1.1.1.105 | Q7S_06810 or Q7S_14445 | -
retinol: NADP+ oxidoreductase | H(+) + retinal + NADPH <-> all-trans-retinol + NADP(+) | intracellular | 1.1.1.-, 1.1.1.105, 1.1.1.300 | Q7S_06810 or Q7S_14445 | -